Fatty acid degradation - Rhizobium sp. Pop5
KEGG pathway rhip00071
Organism: Rhizobium sp. Pop5 (Prokaryotes > Bacteria > Alphaproteobacteria > Rhizobium)
Genes are placed on KEGG's reference pathway by orthology. The organism may not use every step.
Only part of this genome's gene assignments is listed here.
Class: Metabolism > Lipid metabolism

Reactions:
Hexanoyl-CoA => trans-Hex-2-enoyl-CoA. Hexanoyl-CoA + FAD <=> trans-Hex-2-enoyl-CoA + FADH2 (R04751, EC 1.3.8.1). Catalysed by butyryl-CoA dehydrogenase: NE852_25985.
Butanoyl-CoA => Crotonoyl-CoA. Butanoyl-CoA + FAD <=> FADH2 + Crotonoyl-CoA (R01175, EC 1.3.8.1). Catalysed by butyryl-CoA dehydrogenase: NE852_25985.
Hexadecanoic acid <=> Palmitoyl-CoA. ATP + Hexadecanoic acid + CoA <=> AMP + Palmitoyl-CoA + Diphosphate (R01280, EC 6.2.1.3). Catalysed by long-chain-fatty-acid---CoA ligase: NE852_02700.
Acyl-carrier protein + Long-chain fatty acid <=> Long-chain acyl-[acyl-carrier protein]. ATP + Long-chain fatty acid + Acyl-carrier protein <=> AMP + Diphosphate + Long-chain acyl-[acyl-carrier protein] (R01406, EC 6.2.1.20). Catalysed by acyl-[acyl-carrier-protein]-phospholipid O-acyltransferase / long-chain-fatty-acid--[acyl-carrier-protein] ligase: NE852_05770.

Modules complete in this genome:
beta-Oxidation, acyl-CoA synthesis (M00086)
